Organism: Saccharomyces cerevisiae
Category: Metabolite Pathway / Metabolic

Reactions and transport
1. Hydrogen Ion + Glycerone phosphate + NADPH => NADP + Glycerol 3-phosphate
2. (2E)-Hexadecenoyl-CoA + Glycerol 3-phosphate => Coenzyme A + 1-palmitoylglycerol 3-phosphate; catalysed by Glycerol-3-phosphate O-acyltransferase (GPT2, SCT1)
3. Palmityl-CoA + 1-palmitoylglycerol 3-phosphate => Coenzyme A + PA(14:0/15:1(11Z)); catalysed by oleoyl-CoA: lysophosphatidate acyltransferase (LOA1, ALE1, TGL4, SLC1, TGL5)
4. Transport: PA(14:0/15:1(11Z)) [Mitochondrial Outer Membrane] => PA(14:0/15:1(11Z)) [Inner Membrane]; transporter: Ups1/Mdm35p heterodimer (UPS1, MDM35)
5. Transport: PA(14:0/15:1(11Z)) [Endoplasmic Reticulum] => PA(14:0/15:1(11Z)) [Mitochondrial Outer Membrane]; transporter: ERMES COMPLEX (MMM1, MDM12, MDM10, MDM34)
6. Cytidine triphosphate + PA(14:0/15:1(11Z)) + Hydrogen Ion => CDP-DG(14:0/15:1(11Z)) + Pyrophosphate; catalysed by Phosphatidate cytidylyltransferase (CDS1, TAM41); EC 2.7.7.41
7. CDP-DG(14:0/15:1(11Z)) + Glycerol 3-phosphate => Cytidine monophosphate + PGP(16:0/16:0) + Hydrogen Ion; catalysed by CDP-diacylglycerol--glycerol-3-phosphate 3-phosphatidyltransferase (PGS1); EC 2.7.8.5
8. Water + PGP(16:0/16:0) => PG(16:0/16:0) + Phosphate; catalysed by Phosphatidylglycerophosphatase GEP4, mitochondrial (GEP4); EC 3.1.3.27
9. PG(16:0/16:0) + CDP-DG(15:1(11Z)/24:0) => Cytidine monophosphate + CL(14:0/15:1(11Z)/15:1(11Z)/24:0) + Hydrogen Ion; catalysed by Cardiolipin synthase (CMP-forming) (CRD1); EC 2.7.8.41
10. CL(14:0/15:1(11Z)/15:1(11Z)/24:0) => CL(14:0/15:1(11Z)/15:1(11Z)/24:0) (the change is not specified)
11. CL(14:0/15:1(11Z)/15:1(11Z)/24:0) => 1-MLCL(0:0/16:0/16:0/16:0); catalysed by lipase Cldp1 (CENPK1137D_3078)
12. 1-MLCL(0:0/16:0/16:0/16:0) => 2-MLCL(16:0/16:0/16:0/0:0)
13. 2-MLCL(16:0/16:0/16:0/0:0) => 2-MLCL(16:0/16:0/16:0/0:0) (the change is not specified)
14. 2-MLCL(16:0/16:0/16:0/0:0) => CL(14:0/15:1(11Z)/15:1(11Z)/24:0); catalysed by transacylase Taz1p (CENPK1137D_1833)

Proteins
Glycerol-3-phosphate O-acyltransferase 2 (GPT2, P36148); Glycerol-3-phosphate O-acyltransferase 1 (SCT1, P32784); acyl-CoA:lyso-phospholipid acyltransferase (ALE1, Q08548); Probable 1-acyl-sn-glycerol-3-phosphate acyltransferase (SLC1, P33333); Lipase 4 (TGL4, P36165); Lysophosphatidic acid:oleoyl-CoA acyltransferase 1 (LOA1, Q06508); Lipase 5 (TGL5, Q12043); CDP-diacylglycerol--glycerol-3-phosphate 3-phosphatidyltransferase (PGS1, P25578); Phosphatidate cytidylyltransferase, mitochondrial (TAM41, P53230); Phosphatidylglycerophosphatase GEP4, mitochondrial (GEP4, P38812); Protein UPS1, mitochondrial (UPS1, Q05776); Mitochondrial distribution and morphology protein 34 (MDM34, P53083); Phosphatidate cytidylyltransferase (CDS1, P38221); Mitochondrial distribution and morphology protein 35 (MDM35, O60200); Maintenance of mitochondrial morphology protein 1 (MMM1, P41800); Mitochondrial distribution and morphology protein 10 (MDM10, P18409); Mitochondrial distribution and morphology protein 12 (MDM12, Q92328); Cardiolipin synthase (CMP-forming) (CRD1, Q07560); lipase Cldp1 (CENPK1137D_3078, N1P9W4); transacylase Taz1p (CENPK1137D_1833, N1NWI7)

Metabolites
(2E)-Hexadecenoyl-CoA; 1-MLCL(0:0/16:0/16:0/16:0); 1-palmitoylglycerol 3-phosphate; 2-MLCL(16:0/16:0/16:0/0:0); CDP-DG(14:0/15:1(11Z)); CDP-DG(15:1(11Z)/24:0); CL(14:0/15:1(11Z)/15:1(11Z)/24:0); Coenzyme A; Cytidine monophosphate; Cytidine triphosphate; Glycerol 3-phosphate; Glycerone phosphate; Hydrogen Ion; NADP; NADPH; PA(14:0/15:1(11Z)); PG(16:0/16:0); PGP(16:0/16:0); Palmityl-CoA; Phosphate; Pyrophosphate; Water

Summary
The biosynthesis of cardiolipin (CL) begins in the endoplasmic reticulum. Glycerone phosphate interacts with an NADPH resulting in the release of NADP and glycerol 3-phosphate. Glycerol 3-phosphate reacts with glycerol-3-phosphate O-acyltransferase resulting in the release of 1-acyl-sn-glycerol 3-phosphate (lysophosphatidic acid or LysoPA). The resulting compound reacts with an acyl-CoA via lysophosphatidate acyltransferase, resulting in the release of a phosphatidic acid (PA or 1,2-diacyl-sn-glycerol 3-phosphate). Phosphatidic acid is transported to the mitochondrial outer membrane. Once in, it gets transported into the mitochondrial inner membrane. The phosphatidic acid reacts with cytidine triphosphate through a phosphatidate cytidyltransferase resulting in the release of a CDP-diacylglycerol (CDP-DG). The resulting compound reacts with a glycerol 3-phosphate through a CDP-diacylglycerol-glycerol-3-phosphate 3-phosphatidyltransferase resulting in the release of cytidine monophosphate and phosphatidylglycerophosphate (PGP). PGP reacts with phosphatidylglycerophosphatase GEP4 resulting in the release of phosphatidylglycerol (PG). PG reacts with a CDP-DG through a cardiolipin synthase resulting in the release of CL and cytidine monophosphate. Cardiolipin remodelling begins with the removal of an acyl chain to form 1-monolysocardiolipin (1-MLCL) via the lipase Cld1p. This is followed by the enzyme Taz1p transferring an acyl chain from a phospholipid (e.g. phosphatidylcholine) to reform cardiolipin.

References
PMID 8196651, PMID 7961476, PMID 15210723, PMID 7476212, PMID 8789261, PMID 9169874, PMID 11544256, PMID 8196765, PMID 24374639, PMID 7608137, PMID 1332308, PMID 8972579, PMID 8203164

Pathway: Cardiolipin Biosynthesis CL(14:0/15:1(11Z)/15:1(11Z)/24:0) (SMP0007935, PW008793)